Citrate cycle (TCA cycle) in Xenorhabdus nematophila (strain ATCC 19061 / DSM 3370 / LMG 1036 / NCIB 9965 / AN6)
Subsystem of Path2Models BMID000000141223, a genome-scale metabolic model of Xenorhabdus nematophila (strain ATCC 19061 / DSM 3370 / LMG 1036 / NCIB 9965 / AN6). It holds 26 reactions and 40 genes.
The model assigns no subsystems; reactions are grouped by the KEGG pathway of their KEGG reaction, so a group may be only a fragment of its pathway. Arrows are two-way because the pipeline did not curate directions.

1. oxalosuccinate carboxy-lyase (2-oxoglutarate-forming) (MNXR5404_i), EC 1.1.1.41, 1.1.1.42, 4.1.1.-
   H(+) + oxalatosuccinate(3-) ⇌ CO(2) + 2-oxoglutarate  (intracellular)
   Genes: icd or MetaCyc_GHY4_2696_MONOMER
   KEGG R00268

2. R00621 (MNXR59171_i), EC 1.2.4.2
   2 H(+) + 2-oxoglutarate + Thiamine diphosphate ⇌ CO(2) + 3-Carboxy-1-hydroxypropyl-ThPP  (intracellular)
   Genes: sucA or lpdA or odhB
   KEGG R00621

3. R03316 (MNXR59473_i), EC 1.2.4.2
   [Dihydrolipoyllysine-residue succinyltransferase] S-succinyldihydrolipoyllysine + Thiamine diphosphate ⇌ 3-Carboxy-1-hydroxypropyl-ThPP + Enzyme N6-(lipoyl)lysine  (intracellular)
   Genes: sucA or lpdA or odhB
   KEGG R03316

4. R03270 (MNXR59470_i), EC 1.2.4.1
   H(+) + [Dihydrolipoyllysine-residue acetyltransferase] S-acetyldihydrolipoyllysine + Thiamine diphosphate ⇌ 2-Hydroxyethyl-ThPP + Enzyme N6-(lipoyl)lysine  (intracellular)
   Genes: aceE or aceF or lpdA
   KEGG R03270

5. pyruvate:thiamin diphosphate acetaldehydetransferase (decarboxylating) (MNXR59103_i), EC 1.2.4.1, 2.2.1.6, 4.1.1.1
   H(+) + H(+) + pyruvate + Thiamine diphosphate ⇌ CO(2) + 2-Hydroxyethyl-ThPP  (intracellular)
   Genes: aceE or ilvG or ilvM or ilvI or ilvN or XNC1_RS15050 or aceF or lpdA or MetaCyc_GHY4_1084_MONOMER or MetaCyc_GHY4_1763_MONOMER
   KEGG R00014

6. ATP:oxaloacetate carboxy-lyase (transphosphorylating;phosphoenolpyruvate-forming) (MNXR4383_i), EC 4.1.1.49
   CO(2) + ADP + phosphoenolpyruvate ⇌ ATP + oxaloacetate  (intracellular)
   Genes: pckA or ppc or MetaCyc_GHY4_4564_MONOMER
   KEGG R00341

7. acetyl-CoA:oxaloacetate C-acetyltransferase (thioester-hydrolysing) (MNXR1298_i), EC 2.3.3.1, 2.3.3.3, 4.1.3.7
   H2O + acetyl-CoA(4-) + oxaloacetate ⇌ H(+) + CoA + citrate  (intracellular)
   Genes: XNC1_RS05995 or MetaCyc_GHY4_1229_MONOMER or MetaCyc_GHY4_1410_MONOMER
   KEGG R00351

8. citrate hydro-lyase (cis-aconitate-forming) (MNXR443_i), EC 4.2.1.3, 4.2.1.4
   H2O + cis-aconitate(3-) ⇌ citrate  (intracellular)
   Genes: acnB or acnA or MetaCyc_GHY4_1092_MONOMER or MetaCyc_GHY4_2410_MONOMER
   KEGG R01325

9. acetyl-CoA:oxaloacetate C-acetyltransferase [(pro-S)-carboxymethyl-forming, ADP-phosphorylating] (MNXR389_i), EC 2.3.3.8, 4.1.3.6
   CoA + citrate + ATP ⇌ acetyl-CoA(4-) + oxaloacetate + ADP + phosphate  (intracellular)
   Genes: XNC1_RS05995
   KEGG R00352

10. acetyl-CoA:enzyme N6-(dihydrolipoyl)lysine S-acetyltransferase (MNXR15075_i), EC 2.3.1.12
   dihydrolipoylprotein + acetyl-CoA(4-) ⇌ CoA + [Dihydrolipoyllysine-residue acetyltransferase] S-acetyldihydrolipoyllysine  (intracellular)
   Genes: aceF or aceE or lpdA
   KEGG R02569

11. pyruvate:ferredoxin 2-oxidoreductase (CoA-acetylating) (MNXR56605_i), EC 1.2.7.-, 1.2.7.1
   H(+) + CO(2) + reduced ferredoxin + acetyl-CoA(4-) ⇌ CoA + oxidized ferredoxin + pyruvate  (intracellular)
   Genes: aceE or aceF or lpdA or pflB
   KEGG R01196

12. 2-oxoglutarate:ferredoxin oxidoreductase (decarboxylating) (MNXR3972_i), EC 1.2.7.3
   2 H(+) + CO(2) + 2 reduced ferredoxin + succinyl-CoA(5-) ⇌ CoA + 2 oxidized ferredoxin + 2-oxoglutarate  (intracellular)
   Genes: lpdA or sucA or odhB
   KEGG R01197

13. Isocitrate:NAD+ oxidoreductase (decarboxylating) (MNXR31728_i), EC 1.1.1.286, 1.1.1.41
   NAD(+) + isocitrate(3-) ⇌ NADH(2-) + CO(2) + 2-oxoglutarate  (intracellular)
   Genes: icd
   KEGG R00709

14. GTP:oxaloacetate carboxy-lyase (adding GTP;phosphoenolpyruvate-forming) (MNXR55831_i), EC 4.1.1.32
   H(+) + oxaloacetate + GTP ⇌ CO(2) + GDP(2-) + phosphoenolpyruvate  (intracellular)
   Genes: ppc or pckA
   KEGG R00431

15. ITP:oxaloacetate carboxy-lyase (adding ITP; phosphoenolpyruvate-forming) (MNXR57656_i), EC 4.1.1.32, 4.1.1.49
   H(+) + CO(2) + phosphoenolpyruvate + IDP ⇌ ITP(3-) + oxaloacetate  (intracellular)
   Genes: ppc or pckA
   KEGG R00726

16. Succinate:CoA ligase (IDP-forming) (MNXR59181_i), EC 6.2.1.4
   H(+) + phosphate + IDP + succinyl-CoA(5-) ⇌ CoA + succinate(2-) + ITP(3-)  (intracellular)
   Genes: sucC or sucD
   KEGG R00727

17. Succinate:CoA ligase (ADP-forming) (MNXR4958_i), EC 6.2.1.4, 6.2.1.5
   ADP + phosphate + succinyl-CoA(5-) ⇌ CoA + succinate(2-) + ATP  (intracellular)
   Genes: sucC or sucD
   KEGG R00405

18. Succinate:CoA ligase (GDP-forming) (MNXR55927_i), EC 6.2.1.4
   H(+) + CoA + succinate(2-) + GTP ⇌ GDP(2-) + phosphate + succinyl-CoA(5-)  (intracellular)
   Genes: sucC or sucD
   KEGG R00432

19. succinyl-CoA:enzyme N6-(dihydrolipoyl)lysine S-succinyltransferase (MNXR15076_i), EC 2.3.1.61
   dihydrolipoylprotein + succinyl-CoA(5-) ⇌ CoA + [Dihydrolipoyllysine-residue succinyltransferase] S-succinyldihydrolipoyllysine  (intracellular)
   Genes: odhB or lpdA or sucA
   KEGG R02570

20. Succinate:ubiquinone oxidoreductase (MNXR35686_i), EC 1.3.5.1
   succinate(2-) + Ubiquinone ⇌ Ubiquinol + fumarate(2-)  (intracellular)
   Genes: frdD or frdC or XNC1_RS02760 or frdA or sdhC or sdhD or sdhA or XNC1_RS06015
   KEGG R02164

21. (S)-malate hydro-lyase (fumarate-forming) (MNXR2338_i), EC 4.2.1.2
   H2O + fumarate(2-) ⇌ (S)-malate  (intracellular)
   Genes: fumC or MetaCyc_GHY4_2312_MONOMER
   KEGG R01082

22. (S)-malate:NAD+ oxidoreductase (MNXR3464_i), EC 1.1.1.299, 1.1.1.37, 1.1.1.38
   H(+) + NADH(2-) + oxaloacetate ⇌ NAD(+) + (S)-malate  (intracellular)
   Genes: mdh or MetaCyc_GHY4_489_MONOMER
   KEGG R00342

23. enzyme N6-(dihydrolipoyl)lysine:NAD+ oxidoreductase (MNXR60456_i), EC 1.8.1.4
   H(+) + NADH(2-) + Enzyme N6-(lipoyl)lysine ⇌ dihydrolipoylprotein + NAD(+)  (intracellular)
   Genes: lpdA or sucA or odhB or XNC1_RS07530 or aceE or aceF
   KEGG R07618

24. Pyruvate:carbon-dioxide ligase (ADP-forming) (MNXR4112_i), EC 6.4.1.1
   pyruvate + ATP + bicarbonate ⇌ H(+) + oxaloacetate + ADP + phosphate  (intracellular)
   KEGG R00344

25. Isocitrate:NADP+ oxidoreductase (MNXR35657_i), EC 1.1.1.42
   H(+) + oxalatosuccinate(3-) + NADPH ⇌ NADP(+) + isocitrate(3-)  (intracellular)
   Genes: icd
   KEGG R01899

26. isocitrate hydro-lyase (cis-aconitate-forming) (MNXR30609_i), EC 4.2.1.3
   H2O + cis-aconitate(3-) ⇌ isocitrate(3-)  (intracellular)
   Genes: acnB or acnA
   KEGG R01900